One subsystem of SRR9205655.asm1 (Gibbons-Lab/2021_microbiome_course_data), a genome-scale metabolic model of an organism or community that the file does not name: 7 reactions and 1 gene.
The model file names no subsystems; reactions are grouped by the subsystem or pathway that their identifiers have in BiGG, VMH, KEGG or MetaCyc, so a group may be only a fragment of its pathway.

1. Acetamide transport, extracellular
   Acetamide [extracellular space] → Acetamide [cytosol]
   MetaNetX MNXR95496

2. AM2Et
   2-Aminoethylphosphonate [extracellular space] → 2-Aminoethylphosphonate [cytosol]

3. Release of biotin across the basolatral membrane
   Biotin [cytosol] ⇌ Biotin [extracellular space]
   Rhea 28458, 28459; MetaNetX MNXR96333

4. DH23t
   2,3-Dihydroxybenzoate [cytosol] + H+ [cytosol] → 2,3-dihydroxybenzoate [extracellular space]

5. HAMt
   Hydroxylamine [extracellular space] → Hydroxylamine [cytosol]

6. IBTOLt
   Isobutanol [cytosol] → Isobutanol [extracellular space]

7. Inorganic phosphate exchange, diffusion
   Phosphate [cytosol] → Phosphate [extracellular space]
   Genes: k141_110_34
   Rhea 32823, 32824; MetaNetX MNXR102871

Subsystem: Transport of unknown mechanism